EMBL GEMs Mycoplasma californicum ST 6: Membrane Metabolism
Organism: Mycoplasma californicum ST 6
9 reactions.
The model file names no subsystems; reactions are grouped by the subsystem or pathway that their identifiers have in BiGG, VMH, KEGG or MetaCyc, so a group may be only a fragment of its pathway.

1. FASm220
   3 H+ + (S)-Methylmalonyl-CoA + 2 NADPH + Arachidic acid → CO2 + CoA + H2O + 2 NADP+ + Methyl behenic acid  (cytosol)

2. FASm240
   3 H+ + (S)-Methylmalonyl-CoA + 2 NADPH + Methyl behenic acid → CO2 + CoA + H2O + 2 NADP+ + Dimethyl lignoceric acid  (cytosol)

3. FASm260
   3 H+ + (S)-Methylmalonyl-CoA + 2 NADPH + Dimethyl lignoceric acid → CO2 + CoA + H2O + 2 NADP+ + Tri-methyl hexacosanoate  (cytosol)

4. FASm280
   3 H+ + (S)-Methylmalonyl-CoA + 2 NADPH + Tri-methyl hexacosanoate → CO2 + CoA + H2O + 2 NADP+ + Tetra-methyl octacosanoate  (cytosol)

5. PDIMAS
   2 H+ + 2 Tetra-methyl octacosanoate + Phthiocerol A → 2 H2O + Phthiocerol dimycocerosate A (Mtb)  (cytosol)

6. PREPTHS
   14 H+ + 2 Malonyl-CoA + 2 (S)-Methylmalonyl-CoA + 10 NADPH + Eicosanoyl-ACP (n-C20:0) → 2 CO2 + 4 CoA + 5 H2O + 10 NADP+ + Phthiocerol precursor bound ACP  (cytosol)

7. PREPHACPH
   H2O + Phthiocerol precursor bound ACP → Acyl carrier protein + H+ + Phthiocerol precursor  (cytosol)

8. PHTHDLS
   H+ + Phthiocerol precursor → CO2 + Phthiodolone  (cytosol)

9. PHTHS
   S-Adenosyl-L-methionine + NADPH + Phthiodolone → S-Adenosyl-L-homocysteine + NADP+ + Phthiocerol A  (cytosol)